One subsystem of 490.6 (emmamglass/PATHGENN), a genome-scale metabolic model of Neisseria sicca: 42 reactions and 16 genes.
The model file names no subsystems; reactions are grouped by the subsystem or pathway that their identifiers have in BiGG, VMH, KEGG or MetaCyc, so a group may be only a fragment of its pathway.
Gene identifiers with a prefix, such as nsi:A6J88_11385, appear to be sequence matches in KEGG and can belong to other species.

- H2CO3 + ATP + Acetyl-CoA -> Malonyl-CoA + ADP + Phosphate + H+ in the cytosol. ACCOACr (EC 6.4.1.2), encoded by nsi:A6J88_11385 or nsi:A6J88_00885 or nsi:A6J88_00895 or nsi:A6J88_07060.
- H+ + Malonyl-CoA + ACP <-> Malonyl-acyl-carrierprotein- + CoA in the cytosol. FabD (EC 2.3.1.39, 2.3.1.85, 2.3.1.86), encoded by nsi:A6J88_05580.
- Butyryl-ACP + Malonyl-acyl-carrierprotein- <-> CO2 + 3-Oxohexanoyl-[acp] + ACP in the cytosol. 3-oxo-hexanoyl-[acyl-carrier protein] synthase (EC 2.3.1.179, 2.3.1.180, 2.3.1.41), encoded by nsi:A6J88_03925.
- D-3-Hydroxyhexanoyl-[acp] + NADP <-> 3-Oxohexanoyl-[acp] + NADPH in the cytosol. 3-Hydroxyhexanoyl-[Acyl-Carrier Protein] Reductase (EC 1.1.1.100, 2.3.1.85, 2.3.1.86), encoded by bts:Btus_3057 or nsi:A6J88_05625 or dwd:DSCW_59070.
- Octanoyl-ACP + H2O <-> octanoate + ACP + H+ in the cytosol. Fatty-Acyl-Acp Hydrolase (N-C8:0) (EC 3.1.2.-, 3.1.2.14), encoded by lbt:AYR52_01855.
- Decanoyl-ACP + H2O <-> Decanoate + H+ + ACP in the cytosol. Fatty-Acyl-Acp Hydrolase (N-C10:0) (EC 3.1.2.-, 3.1.2.14), encoded by lbt:AYR52_01855.
- Dodecanoyl-ACP + H2O <-> ddca + H+ + ACP in the cytosol. 3.1.2.21-RXN (EC 3.1.2.14), encoded by lbt:AYR52_01855.
- Myristoyl-ACP + Malonyl-acyl-carrierprotein- <-> CO2 + 3-oxohexadecanoyl-acp + ACP in the cytosol. 3-oxoacyl-[acyl-carrier-protein] synthase (EC 2.3.1.179, 2.3.1.180, 2.3.1.41), encoded by nsi:A6J88_03925.
- R-3-hydroxypalmitoyl-acyl-carrierprotein- + NADP + 2 H+ <-> 3-oxohexadecanoyl-acp + NADPH in the cytosol. (3R)-3-Hydroxypalmitoyl-[acyl-carrier-protein]:NADP+ oxidoreductase (EC 1.1.1.100, 2.3.1.85, 2.3.1.86), encoded by bts:Btus_3057 or nsi:A6J88_05625 or dwd:DSCW_59070.
- Octanoyl-ACP + Malonyl-acyl-carrierprotein- <-> CO2 + 3-oxodecanoyl-acp + ACP in the cytosol. 3-oxo-decanoyl-[acyl-carrier protein] synthase (EC 2.3.1.179, 2.3.1.180, 2.3.1.41), encoded by nsi:A6J88_03925.
- (R)-3-Hydroxydecanoyl-[acyl-carrier protein] + NADP <-> 3-oxodecanoyl-acp + NADPH + H+ in the cytosol. (3R)-3-Hydroxydecanoyl-[acyl-carrier-protein]:NADP+ oxidoreductase (EC 1.1.1.100, 2.3.1.85, 2.3.1.86), encoded by bts:Btus_3057 or nsi:A6J88_05625 or dwd:DSCW_59070.
- Dodecanoyl-ACP + Malonyl-acyl-carrierprotein- <-> CO2 + 3-oxotetradecanoyl-acp + ACP in the cytosol. Beta-Ketoacyl-Acp Synthetase (EC 2.3.1.179, 2.3.1.180, 2.3.1.41), encoded by nsi:A6J88_03925.
- NADP + HMA <-> 3-oxotetradecanoyl-acp + NADPH in the cytosol. 3-Oxo-Meristoyl-[Acyl-Carrier Protein] Reductase (EC 1.1.1.100, 2.3.1.85, 2.3.1.86), encoded by bts:Btus_3057 or nsi:A6J88_05625 or dwd:DSCW_59070.
- H+ + Hexanoyl-ACP + Malonyl-acyl-carrierprotein- <-> CO2 + 3-oxooctanoyl-acp + ACP in the cytosol. 3-oxo-octanoyl-[acyl-carrier protein] synthase (EC 2.3.1.179, 2.3.1.180, 2.3.1.41), encoded by nsi:A6J88_03925.
- (R)-3-Hydroxyoctanoyl-[acyl-carrier protein] + NADP <-> 3-oxooctanoyl-acp + NADPH + H+ in the cytosol. (3R)-3-Hydroxyoctanoyl-[acyl-carrier-protein]:NADP+ oxidoreductase (EC 1.1.1.100, 2.3.1.85, 2.3.1.86), encoded by bts:Btus_3057 or nsi:A6J88_05625 or dwd:DSCW_59070.
- Acetyl-ACP + Malonyl-acyl-carrierprotein- <-> CO2 + Acetoacetyl-ACP + ACP in the cytosol. Acetoacetyl-[Acyl-Carrier Protein] Synthase (EC 2.3.1.179, 2.3.1.180, 2.3.1.41), encoded by nsi:A6J88_03925.
- (R)-3-Hydroxybutanoyl-[acyl-carrier protein] + NADP <-> Acetoacetyl-ACP + NADPH in the cytosol. (3R)-3-Hydroxybutanoyl-[acyl-carrier protein]:NADP+ oxidoreductase (EC 1.1.1.100, 2.3.1.85, 2.3.1.86), encoded by bts:Btus_3057 or nsi:A6J88_05625 or dwd:DSCW_59070.
- Decanoyl-ACP + Malonyl-acyl-carrierprotein- <-> CO2 + 3-oxododecanoyl-acp + ACP in the cytosol. 3-oxo-dodecanoyl-[acyl-carrier protein] synthase (EC 2.3.1.179, 2.3.1.180, 2.3.1.41), encoded by nsi:A6J88_03925.
- D-3-Hydroxydodecanoyl-[acp] + NADP <-> 3-oxododecanoyl-acp + NADPH in the cytosol. 3-Oxo-Dodecanoyl-[Acyl-Carrier Protein] Reductase (EC 1.1.1.100, 2.3.1.85, 2.3.1.86), encoded by bts:Btus_3057 or nsi:A6J88_05625 or dwd:DSCW_59070.
- H+ + hexadecanoyl-acp + Malonyl-acyl-carrierprotein- <-> 3-Oxostearoyl-[acp] + CO2 + ACP in the cytosol. 3-Oxoacyl-[Acyl-Carrier-Protein] Synthase Homolog (EC 2.3.1.-, 2.3.1.179, 2.3.1.41), encoded by nsi:A6J88_03925.
- Myristoyl-ACP + NAD <-> (2E)-Tetradecenoyl-[acp] + NADH + 2 H+ in the cytosol. C-acyltransferase(decarboxylating, oxoacyl- and enoyl-reducing) (EC 1.3.1.9, 2.3.1.86), encoded by nsi:A6J88_02145.
- NADP + Myristoyl-ACP <-> NADPH + 2 H+ + (2E)-Tetradecenoyl-[acp] in the cytosol. C-acyltransferase(decarboxylating, oxoacyl- and enoyl-reducing and (EC 1.3.1.10, 2.3.1.85), encoded by nsi:A6J88_02145.
- HMA <-> H2O + (2E)-Tetradecenoyl-[acp] in the cytosol. Fatty-Acid Synthase (EC 2.3.1.85, 2.3.1.86, 4.2.1.59), encoded by nsi:A6J88_02625.
- Palmitate + ATP + CoA -> Palmitoyl-CoA + PPi + AMP + H+ in the cytosol. Acyl-Coenzyme A Ligase (EC 6.2.1.3), encoded by cdy:F3K33_18190 or bgm:CAL15_20670 or nsi:A6J88_07175 or nsi:A6J88_12160.
- (R)-3-Hydroxyoctanoyl-[acyl-carrier protein] <-> H2O + (2E)-Octenoyl-[acp] in the cytosol. Fatty-Acid Synthase (EC 2.3.1.85, 2.3.1.86, 4.2.1.58), encoded by nsi:A6J88_02625.
- (2E)-Octenoyl-[acp] + NADPH + H+ <-> NADP + Octanoyl-ACP in the cytosol. Enoyl-[Acyl-Carrier-Protein] Reductase (Nadph) (N-C8:0) (EC 1.3.1.10, 1.3.1.39, 2.3.1.85), encoded by nsi:A6J88_02145.
- NAD + Octanoyl-ACP <-> NADH + H+ + (2E)-Octenoyl-[acp] in the cytosol. Trans Oct-2-Enoyl-[Acp] Reductase (EC 1.3.1.9, 2.3.1.86), encoded by nsi:A6J88_02145.
- D-3-Hydroxyhexanoyl-[acp] <-> H2O + (2E)-Hexenoyl-[acp] in the cytosol. Fatty-Acid Synthase (EC 2.3.1.85, 2.3.1.86, 4.2.1.58), encoded by nsi:A6J88_02625.
- (2E)-Hexenoyl-[acp] + NADPH + H+ <-> Hexanoyl-ACP + NADP in the cytosol. Enoyl-[Acyl-Carrier-Protein] Reductase (Nadph) (N-C6:0) (EC 1.3.1.10, 1.3.1.39, 2.3.1.85), encoded by nsi:A6J88_02145.
- NAD + Hexanoyl-ACP <-> NADH + H+ + (2E)-Hexenoyl-[acp] in the cytosol. Trans Hex-2-Enoyl-[Acp]-Reductase (EC 1.3.1.9, 2.3.1.86), encoded by nsi:A6J88_02145.
- (R)-3-Hydroxydecanoyl-[acyl-carrier protein] <-> H2O + H+ + (2E)-Decenoyl-[acp] in the cytosol. Fatty-Acid Synthase (EC 2.3.1.85, 2.3.1.86, 4.2.1.58), encoded by nsi:A6J88_02625.
- NAD + Decanoyl-ACP <-> (2E)-Decenoyl-[acp] + NADH + 2 H+ in the cytosol. 2enoyl-acp reductase (c10:0) (EC 1.3.1.9, 2.3.1.86), encoded by nsi:A6J88_02145.
- NADPH + 2 H+ + (2E)-Decenoyl-[acp] <-> NADP + Decanoyl-ACP in the cytosol. Enoyl-[Acyl-Carrier-Protein] Reductase (Nadph) (N-C10:0) (EC 1.3.1.10, 2.3.1.85), encoded by nsi:A6J88_02145.
- (R)-3-Hydroxybutanoyl-[acyl-carrier protein] <-> H2O + But-2-enoyl-[acyl-carrier protein] in the cytosol. Crotonoyl-[Acyl-Carrier-Protein] Hydratase (EC 4.2.1.58), encoded by nsi:A6J88_02625.
- Butyryl-ACP + NAD <-> But-2-enoyl-[acyl-carrier protein] + NADH + 2 H+ in the cytosol. 2enoyl-acp reductase (c4:0) (EC 1.3.1.9, 2.3.1.86), encoded by nsi:A6J88_02145.
- NADPH + 2 H+ + But-2-enoyl-[acyl-carrier protein] <-> NADP + Butyryl-ACP in the cytosol. Enoyl-[Acyl-Carrier-Protein] Reductase (Nadph) (N-C4:0) (EC 1.3.1.10), encoded by nsi:A6J88_02145.
- D-3-Hydroxydodecanoyl-[acp] <-> H2O + (2E)-Dodecenoyl-[acp] in the cytosol. Fatty-Acid Synthase (EC 2.3.1.85, 2.3.1.86, 4.2.1.58), encoded by nsi:A6J88_02625.
- NAD + Dodecanoyl-ACP <-> (2E)-Dodecenoyl-[acp] + NADH + 2 H+ in the cytosol. Trans Dodec-2-Enoyl-[Acp] Reductase (EC 1.3.1.9, 2.3.1.86), encoded by nsi:A6J88_02145.
- NADPH + 2 H+ + (2E)-Dodecenoyl-[acp] <-> NADP + Dodecanoyl-ACP in the cytosol. Enoyl-[Acyl-Carrier-Protein] Reductase (Nadph) (N-C12:0) (EC 1.3.1.10, 1.3.1.39, 2.3.1.85), encoded by nsi:A6J88_02145.
- 2 H+ + R-3-hydroxypalmitoyl-acyl-carrierprotein- <-> H2O + (2E)-Hexadecenoyl-[acp] in the cytosol. Fatty-Acid Synthase (EC 2.3.1.85, 2.3.1.86, 4.2.1.61), encoded by nsi:A6J88_02625.
- (2E)-Hexadecenoyl-[acp] + NADPH + H+ <-> hexadecanoyl-acp + NADP in the cytosol. Hexadecanoyl-[Acyl-Carrier Protein:Malonyl-Coa (EC 1.3.1.10, 2.3.1.85), encoded by nsi:A6J88_02145.
- NAD + hexadecanoyl-acp <-> NADH + H+ + (2E)-Hexadecenoyl-[acp] in the cytosol. 2enoyl-acp reductase (c16:0) (EC 1.3.1.9, 2.3.1.86), encoded by nsi:A6J88_02145.

Subsystem: Fatty acid biosynthesis